Path2Models BMID000000141692: Propanoate metabolism
Organism: Staphylococcus epidermidis (strain ATCC 12228)
13 reactions and 20 genes.
The model assigns no subsystems; reactions are grouped by the KEGG pathway of their KEGG reaction, so a group may be only a fragment of its pathway. Arrows are two-way because the pipeline did not curate directions.

1. Acetyl-CoA:acetyl-CoA C-acetyltransferase (MNXR341_i), EC 2.3.1.16, 2.3.1.9
   CoA + acetoacetyl-CoA(4-) <=> 2 acetyl-CoA(4-)  (intracellular)
   Genes: SE0346 or SE2384

2. Acetyl-CoA:carbon-dioxide ligase (ADP-forming) (MNXR358_i), EC 6.4.1.2
   H(+) + malonyl-CoA(5-) + ADP + phosphate <=> acetyl-CoA(4-) + ATP + bicarbonate  (intracellular)
   Genes: SE1207 or SE1208 or SE1288 or SE1289 or SE1375 or SE1376

3. beta-alanine:2-oxoglutarate aminotransferase (MNXR32735_i), EC 2.6.1.19, 2.6.1.55
   3-oxopropanoate + L-glutamate <=> beta-alanine zwitterion + 2-oxoglutarate  (intracellular)
   Genes: SE2148 or MetaCyc_GCDG_2207_MONOMER

4. L-Alanine:3-oxopropanoate aminotransferase (MNXR738_i), EC 2.6.1.18
   3-oxopropanoate + L-alanine zwitterion <=> beta-alanine zwitterion + pyruvate  (intracellular)
   Genes: SE2148

5. ATP:propanoate adenylyltransferase (MNXR5887_i), EC 2.8.3.1, 6.2.1.1, 6.2.1.17
   H(+) + ATP + propionate <=> diphosphate(3-) + propanoyl-AMP(1-)  (intracellular)
   Genes: SE2161

6. Propionyladenylate:CoA propionyltransferase (MNXR5630_i), EC 6.2.1.1, 6.2.1.17
   H(+) + AMP + propionyl-CoA(4-) <=> CoA + propanoyl-AMP(1-)  (intracellular)
   Genes: SE2161

7. ATP:propanoate phosphotransferase (MNXR4375_i), EC 2.7.2.1, 2.7.2.15
   ATP + propionate <=> propanoyl phosphate + ADP  (intracellular)
   Genes: SE1387

8. propanoyl-CoA:phosphate propanoyltransferase (MNXR4501_i), EC 2.3.1.8, 2.3.1.n10
   CoA + propanoyl phosphate <=> propionyl-CoA(4-) + phosphate  (intracellular)
   Genes: SE0359

9. propanoyl-CoA:formate C-propanoyltransferase (MNXR3938_i), EC 2.3.1.54
   formate + propionyl-CoA(4-) <=> CoA + 2-oxobutanoate  (intracellular)
   Genes: SE0214

10. 2-Hydroxybutyrate:NAD+ oxidoreductase (MNXR96_i), EC 1.1.1.27
   H(+) + NADH(2-) + 2-oxobutanoate <=> 2-hydroxybutyrate + NAD(+)  (intracellular)
   Genes: SE2145

11. Propane-1,3-diol:NAD+ 1-oxidoreductase (MNXR15038_i), EC 1.1.1.1, 1.1.1.202
   H(+) + NADH(2-) + propanal <=> propan-1-ol + NAD(+)  (intracellular)
   Genes: MetaCyc_GCDG_377_MONOMER or MetaCyc_GCDG_508_MONOMER or MetaCyc_GCDG_712_MONOMER

12. Succinate:CoA ligase (ADP-forming) (MNXR4958_i), EC 6.2.1.4, 6.2.1.5
   ADP + phosphate + succinyl-CoA(5-) <=> CoA + succinate(2-) + ATP  (intracellular)
   Genes: SE0923 or SE0924

13. Succinate:CoA ligase (GDP-forming) (MNXR55927_i), EC 6.2.1.4
   H(+) + CoA + succinate(2-) + GTP <=> GDP(2-) + phosphate + succinyl-CoA(5-)  (intracellular)
   Genes: SE0923 or SE0924